One subsystem of SRR22360842_bin.8 (ParkinsonLab/Chicken_microbiome), a genome-scale metabolic model of an organism or community that the file does not name: 19 reactions and 3 genes.

- CoA + 3-Oxoadipyl-CoA => Acetyl-CoA + Succinyl-CoA in the cytosol. Succinyl-CoA:acetyl-CoA C-acyltransferase (EC 2.3.1.9, 2.3.1.16), encoded by k141_32401_769_1869 or k141_6419_215_1408.
- Acetyl-CoA + Propionyl-CoA <=> CoA + 2-Methylacetoacetyl-CoA in the cytosol. acetyl-CoA:propanoyl-CoA 2-C-acetyltransferase (EC 2.3.1.9, 2.3.1.16), encoded by k141_32401_766_1869 or k141_6419_215_1408.
- Acetyl-CoA + Butyryl-CoA <=> CoA + 3-Oxohexanoyl-CoA in the cytosol. butanoyl-CoA:acetyl-CoA C-butanoyltransferase (EC 2.3.1.9, 2.3.1.16), encoded by k141_32401_766_1869 or k141_6419_215_1408.
- Acetyl-CoA + Octanoyl-CoA <=> CoA + 3-Oxodecanoyl-CoA in the cytosol. Octanoyl-CoA:acetyl-CoA C-acyltransferase (EC 2.3.1.9, 2.3.1.16), encoded by k141_32401_766_1869 or k141_6419_215_1408.
- Acetyl-CoA + Myristoyl-CoA <=> CoA + 3-Oxopalmitoyl-CoA in the cytosol. myristoyl-CoA:acetylCoA C-myristoyltransferase (EC 2.3.1.9, 2.3.1.16), encoded by k141_32401_766_1869 or k141_6419_215_1408.
- Acetyl-CoA + Decanoyl-CoA <=> CoA + 3-Oxododecanoyl-CoA in the cytosol. Decanoyl-CoA:acetyl-CoA C-acyltransferase (EC 2.3.1.9, 2.3.1.16), encoded by k141_32401_766_1869 or k141_6419_215_1408.
- Acetyl-CoA + Hexanoyl-CoA <=> CoA + 3-Oxooctanoyl-CoA in the cytosol. Hexanoyl-CoA:acetyl-CoA C-acyltransferase (EC 2.3.1.9, 2.3.1.16), encoded by k141_32401_766_1869 or k141_6419_215_1408.
- CoA + Benzoyl acetyl-CoA <=> H+ + Acetyl-CoA + Benzoyl-CoA in the cytosol. rxn03796 (EC 2.3.1.9, 2.3.1.16), encoded by k141_32401_766_1869 or k141_6419_215_1408.
- Acetyl-CoA + Acyl-CoA <=> CoA + 3-Oxoacyl-CoA in the cytosol. Acyl-CoA:acetyl-CoA C-acyltransferase (EC 2.3.1.9, 2.3.1.16), encoded by k141_32401_766_1869 or k141_6419_215_1408.
- Acetyl-CoA + Lauroyl-CoA <=> CoA + 3-Oxotetradecanoyl-CoA in the cytosol. Lauroyl-CoA:acetyl-CoA C-acyltransferase (EC 2.3.1.9, 2.3.1.16), encoded by k141_32401_766_1869 or k141_6419_215_1408.
- Acetyl-CoA + OPC6-CoA <=> CoA + 3-Oxo-OPC8-CoA in the cytosol. rxn07681 (EC 2.3.1.9, 2.3.1.16), encoded by k141_32401_766_1869 or k141_6419_215_1408.
- Acetyl-CoA + OPC4-CoA <=> CoA + 3-Oxo-OPC6-CoA in the cytosol. rxn07685 (EC 2.3.1.9, 2.3.1.16), encoded by k141_32401_766_1869 or k141_6419_215_1408.
- Acetyl-CoA + (+)-7-Isojasmonic acid CoA <=> CoA + 3-Oxo-OPC4-CoA in the cytosol. rxn07689 (EC 2.3.1.9, 2.3.1.16), encoded by k141_32401_766_1869 or k141_6419_215_1408.
- Acetyl-CoA + (4Z,7Z,10Z,13Z,16Z,19Z)-Docosahexaenoyl-CoA <=> CoA + (6Z,9Z,12Z,15Z,18Z,21Z)-3-Oxotetracosahexa-6,9,12,15,18,21-enoyl-CoA in the cytosol. rxn07727 (EC 2.3.1.9, 2.3.1.16), encoded by k141_32401_766_1869 or k141_6419_215_1408.
- Acetyl-CoA + (4Z,7Z,10Z,13Z,16Z)-Docosapentaenoyl-CoA <=> CoA + (6Z,9Z,12Z,15Z,18Z)-3-Oxotetracosapenta-6,9,12,15,18-enoyl-CoA in the cytosol. rxn07743 (EC 2.3.1.9, 2.3.1.16), encoded by k141_32401_766_1869 or k141_6419_215_1408.
- CoA + 7-Methyl-3-oxo-6-octenoyl-CoA <=> Acetyl-CoA + 5-Methylhex-4-enoyl-CoA in the cytosol. 7-methyl-3-oxo-6-octenoyl-CoA:acetyl-CoA C-acyltransferase (EC 2.3.1.9, 2.3.1.16), encoded by k141_32401_766_1869 or k141_6419_215_1408.
- CoA + 5-Methyl-3-oxo-4-hexenoyl-CoA <=> H+ + Acetyl-CoA + Dimethylacryloyl-CoA in the cytosol. 3-methylcrotonyl-CoA:acetyl-CoA C-acyltransferase (EC 2.3.1.9, 2.3.1.16), encoded by k141_32401_766_1869 or k141_6419_215_1408.
- CoA + 3alpha,7alpha-Dihydroxy-5beta-24-oxocholestanoyl-CoA => Propionyl-CoA + Chenodeoxyglycocholoyl-CoA in the cytosol. acetyl-CoA C-acyltransferase, putative / 3-ketoacyl-CoA thiolase, putative (EC 2.3.1.9, 2.3.1.16), encoded by k141_32401_766_1869 or k141_6419_215_1408.
- CoA + 3-Oxostearoyl-CoA => H+ + Acetyl-CoA + Palmitoyl-CoA in the cytosol. 3-ketoacyl-CoA thiolase (EC 2.3.1.9, 2.3.1.16), encoded by k141_32401_766_1869 or k141_6419_215_1408.

Genes: k141_32401_769_1869, k141_6419_215_1408, k141_32401_766_1869

Subsystem: 4-oxopentanoate degradation